A KEGG organism pathway
Organism: Campylobacter coli RM4661 (Prokaryotes > Bacteria > Campylobacterota > Campylobacter)
Projected from a reference pathway through KEGG orthologs, so not all of it need apply to this organism.

Reactions:
- D-Glucose 1-phosphate => UDP-glucose. UTP + D-Glucose 1-phosphate <=> Diphosphate + UDP-glucose (R00289, EC 2.7.7.9). Catalysed by UTP--glucose-1-phosphate uridylyltransferase: YSS_08235.
- D-Glucose 1-phosphate <=> D-Glucose 6-phosphate (R08639, EC 5.4.2.2). Catalysed by phosphomannomutase / phosphoglucomutase: YSS_07580.
- D-Glucose 6-phosphate <=> D-Fructose 6-phosphate (R00771, EC 5.3.1.9). Catalysed by glucose-6-phosphate isomerase: YSS_08230.

The pathway described above: Starch and sucrose metabolism - Campylobacter coli RM4661
KEGG pathway ccy00500
Class: Metabolism > Carbohydrate metabolism
